UMP biosynthesis I in an organism or community that the file does not name
Subsystem of B_thetaiotaomicron_VPI5482 (cumbof/muODE), a genome-scale metabolic model of an organism or community that the file does not name. It holds 11 reactions and 7 genes.

reaction | equation | compartment | EC | gene rule | PMID
rxn00414_c0: hydrogen-carbonate:L-glutamine amido-ligase (ADP-forming, carbamate-phosphorylating) | H2O + 2 ATP + L-Glutamine + H2CO3 -> 2 H+ + 2 ADP + Phosphate + L-Glutamate + Carbamoylphosphate | cytosol | 6.3.5.5 | (NC_004663_1_3970 or NC_004663_1_566) and NC_004663_1_565 | -
rxn01018_c0: Carbamoyl-phosphate:L-aspartate carbamoyltransferase | Carbamoylphosphate + L-Aspartate <-> H+ + Phosphate + N-Carbamoyl-L-aspartate | cytosol | 2.1.3.2 | NC_004663_1_761 | -
rxn01465_c0: (S)-Dihydroorotate amidohydrolase | H2O + S-Dihydroorotate <-> H+ + N-Carbamoyl-L-aspartate | cytosol | 3.5.2.3 | - | -
rxn07456_c0: rxn07456 | 2 ATP + H2CO3 + NH3 -> 2 H+ + 2 ADP + Phosphate + Carbamoylphosphate | cytosol | 6.3.5.5 | (NC_004663_1_3970 or NC_004663_1_566) and NC_004663_1_565 | -
rxn08335_c0: (S)-dihydroorotate:quinone oxidoreductase | S-Dihydroorotate + Ubiquinone-8 -> Orotate + Ubiquinol-8 | cytosol | 1.3.98.1 | NC_004663_1_1041 | -
rxn01362_c0: Orotidine-5'-phosphate:diphosphate phospho-alpha-D-ribosyl-transferase | PRPP + Orotate -> H+ + PPi + Orotidylic acid | cytosol | 2.4.2.10 | NC_004663_1_3824 | -
rxn00710_c0: orotidine-5'-phosphate carboxy-lyase (UMP-forming) | H+ + Orotidylic acid -> CO2 + UMP | cytosol | 4.1.1.23 | NC_004663_1_4318 | -
rxn11759_c0: 5-fluorouridine monophosphate:diphosphate phospho-alpha-D-ribosyl-transferase | PRPP + 5-FU -> PPi + 5-Fluorouridine monophosphate | cytosol | 2.4.2.10 | NC_004663_1_3824 | -
rxn13690_c0: dihydroorotate dehydrogenase | S-Dihydroorotate + Menaquinone 7 -> Orotate + mql7 | cytosol | 1.3.5.2 | NC_004663_1_1041 | -
rxn13691_c0: dihydroorotate dehydrogenase | S-Dihydroorotate + methylmenaquinone 7 -> Orotate + methymenaquinol 7 | cytosol | 1.3.5.2 | NC_004663_1_1041 | -
rxn14299_c0: (S)-dihydroorotate:quinone oxidoreductase | S-Dihydroorotate + Chinone -> Orotate + Quinol | cytosol | 1.3.5.2 | NC_004663_1_1041 | -